Reactions with no subsystem in Shewanella denitrificans (strain OS217 / ATCC BAA-1090 / DSM 15013) (part 4 of 6)
Subsystem of Path2Models BMID000000141426, a genome-scale metabolic model of Shewanella denitrificans (strain OS217 / ATCC BAA-1090 / DSM 15013). It holds 765 reactions and 463 genes.

- CoA + O-succinyl-L-homoserinate(1-) <=> L-homoserine zwitterion + succinyl-CoA in the intracellular. MNXR61980_i (EC 2.3.1.46), encoded by MetaCyc_GHKQ_2689_MONOMER.
- H(+) + CoA + succinate(2-) + GTP <=> GDP(2-) + phosphate + succinyl-CoA in the intracellular. MNXR64188_i (EC 6.2.1.4), encoded by MetaCyc_GHKQ_2256_MONOMER.
- H(+) + CoA + N(2)-(3-carboxylatopropionyl)-L-arginine(1-) <=> L-argininium(1+) + succinyl-CoA in the intracellular. MNXR61879_i (EC 2.3.1.109), encoded by MetaCyc_GHKQ_1090_MONOMER or MetaCyc_GHKQ_3302_MONOMER.
- H(+) + N(2)-succinyl-L-ornithinate(1-) + CoA <=> L-ornithinium(1+) + succinyl-CoA in the intracellular. MNXR63343_i (EC 2.3.1.109), encoded by MetaCyc_GHKQ_1090_MONOMER or MetaCyc_GHKQ_3302_MONOMER.
- acetoacetate + succinyl-CoA <=> succinate(2-) + acetoacetyl-CoA in the intracellular. MNXR64155_i (EC 2.8.3.5), encoded by MetaCyc_GHKQ_2327_MONOMER or MetaCyc_GHKQ_2328_MONOMER.
- acetoacetate + butanoyl-CoA <=> butyrate + acetoacetyl-CoA in the intracellular. MNXR61623_i (EC 2.8.3.9), no gene assigned.
- H(+) + NADPH + acetoacetyl-CoA <=> (R)-3-hydroxybutanoyl-CoA(4-) + NADP(+) in the intracellular. MNXR63284_i (EC 1.1.1.36), encoded by MetaCyc_GHKQ_2369_MONOMER.
- (4S)-4-hydroxy-2,3,4,5-tetrahydro-(2S)-dipicolinate + NADPH + H(+) <=> (S)-2,3,4,5-tetrahydrodipicolinate(2-) + NADP(+) + H2O in the intracellular. RXN-14014, encoded by MetaCyc_GHKQ_1026_MONOMER.
- glycolaldehyde + H(+) + NADPH <=> ethylene glycol + NADP(+) in the intracellular. RXN-14023, encoded by MetaCyc_GHKQ_1007_MONOMER.
- H(+) + H(+) + apo-4'-lycopenoate + NADPH <=> apo-4'-lycopenal + H2O + NADP(+) in the intracellular. MNXR62516_i (EC 1.2.1.-), encoded by MetaCyc_GHKQ_1007_MONOMER.
- H(+) + aldehyde + NADPH <=> NADP(+) + a primary alcohol in the intracellular. primary_alcohol:NADP+ oxidoreductase (EC 1.1.1.2, 1.1.1.71), encoded by MetaCyc_GHKQ_433_MONOMER or MetaCyc_GHKQ_1435_MONOMER or MetaCyc_GHKQ_2073_MONOMER or MetaCyc_GHKQ_3894_MONOMER. KEGG R00625, R07328.
- a primary alcohol + phosphate <=> phosphate monoester (0) + H2O in the intracellular. phosphate-monoester phosphohydrolase (EC 3.1.3.1, 3.1.3.2), encoded by MetaCyc_GHKQ_3085_MONOMER or MetaCyc_GHKQ_1236_MONOMER. KEGG R00626.
- H2O + glycerol 1-phosphodiester <=> H(+) + sn-glycerol 3-phosphate(2-) + a primary alcohol in the intracellular. Glycerophosphodiester glycerophosphohydrolase (EC 3.1.4.46), encoded by MetaCyc_GHKQ_3328_MONOMER. KEGG R00857.
- a primary alcohol + 2 an oxidized cytochrome c550 <=> aldehyde + 2 a reduced cytochrome c550 in the intracellular. MNXR37387_i (EC 1.1.2.8), encoded by MetaCyc_GHKQ_2073_MONOMER.
- H2O + dioxygen + an alkylamine <=> H(+) + NH4(+) + hydrogen peroxide + aldehyde in the intracellular. RCH2NH2:oxygen oxidoreductase(deaminating)(flavin-containing) (EC 1.4.3.10, 1.4.3.12, 1.4.3.21, 1.4.3.22, 1.4.3.4, 1.4.3.5, 1.4.3.8), encoded by MetaCyc_GHKQ_3483_MONOMER. KEGG R01853, R06133.
- 4 H(+) + H2O + 4 porphobilinogen(1-) <=> 4 H(+) + 4 NH4(+) + hydroxymethylbilane in the intracellular. MNXR37222_i (EC 2.5.1.61), encoded by MetaCyc_GHKQ_406_MONOMER.
- H2O + uroporphyrinogen III(8-) <=> hydroxymethylbilane in the intracellular. MNXR32575_i (EC 4.2.1.75), encoded by MetaCyc_GHKQ_405_MONOMER.
- H2O + a [protein]-L-glutamine <=> NH4(+) + peptidyl-glutamate in the intracellular. MNXR61902_i (EC 3.5.1.44), encoded by MetaCyc_GHKQ_3413_MONOMER.
- hexadecanedioyl-CoA: C37H60N7O19P3S + sn-glycerol 3-phosphate(2-) <=> CoA + 1-C16:0-DCA-2-LPA: C19H35O9P in the intracellular. RXN-13805, encoded by MetaCyc_GHKQ_2372_MONOMER or MetaCyc_GHKQ_3633_MONOMER.
- sn-glycerol 1-phosphate(2-) + a diacylglycerol prolipoprotein <=> a prolipoprotein + sn-glycerol 3-phosphate(2-) in the intracellular. MNXR63856_i, encoded by MetaCyc_GHKQ_1114_MONOMER.
- a prolipoprotein + H2O <=> a cleaved lipoprotein signal peptide + lipoprotein in the intracellular. MNXR61799_i (EC 3.4.23.36), encoded by MetaCyc_GHKQ_2825_MONOMER.
- a (1'-hydroxy-3',5'-dioxo-2'-(3''-oxobutanoyl)cyclohexyl)-3,5-dioxohexanethioate-[PKS-acp] + NADPH <=> a (1',5'-dihydroxy-3'-oxo-2'-(3''-oxobutanoyl)cyclohexyl)-3,5-dioxohexanethioate-[PKS-acp] + NADP(+) in the intracellular. MNXR24381_i (EC 1.3.1.-), encoded by MetaCyc_GHKQ_779_MONOMER or MetaCyc_GHKQ_3293_MONOMER.
- 2 H(+) + riboflavin + NADPH <=> H(+) + reduced riboflavin + NADP(+) in the intracellular. reduced-riboflavin:NADP+ oxidoreductase (EC 1.5.1.30, 1.5.1.41), encoded by MetaCyc_GHKQ_653_MONOMER or MetaCyc_GHKQ_1050_MONOMER or MetaCyc_GHKQ_1475_MONOMER or MetaCyc_GHKQ_1499_MONOMER or MetaCyc_GHKQ_3168_MONOMER. KEGG R05707.
- H(+) + succinate(2-) + cystathionine <=> L-cysteine zwitterion + O-succinyl-L-homoserinate(1-) in the intracellular. R02508 (EC 2.5.1.48), encoded by Sden_0615. KEGG R02508.
- H(+) + thioredoxin + trioxidosulfanidosulfate(1-) + O-acetyl-L-serine zwitterion <=> thioredoxin disulfide + acetate + L-cysteine zwitterion + HSO(3)(-) in the intracellular. O3-acetyl-L-serine:thiosulfate 2-amino-2-carboxyethyltransferase (reducing, L-cysteine-forming) (EC 2.5.1.47, 2.5.1.49, 4.2.99.8), encoded by Sden_0590 or Sden_2013 or Sden_2520 or Sden_0823. KEGG R04859.
- citrate <=> acetate + oxaloacetate in the intracellular. citrate oxaloacetate-lyase (forming acetate from the pro-S carboxymethyl group of citrate) (EC 4.1.3.6), encoded by Sden_2189. KEGG R00362.
- 2 H(+) + acetate + L-selenocysteine zwitterion <=> H(+) + O-acetyl-L-serine zwitterion + hydrogen selenide in the intracellular. O3-Acetyl-L-serine acetate-lyase (adding hydrogen sulfide) (EC 2.5.1.47), encoded by MetaCyc_GHKQ_2607_MONOMER. KEGG R03601.
- H2O + phenyl acetate <=> H(+) + acetate + phenol in the intracellular. phenyl acetate acetylhydrolase (EC 3.1.1.2), encoded by MetaCyc_GHKQ_2446_MONOMER. KEGG R01241, R07342.
- H(+) + phenol + sulfate <=> aryl sulfate + H2O in the intracellular. aryl-sulfate sulfohydrolase (EC 3.1.6.1), encoded by MetaCyc_GHKQ_827_MONOMER or MetaCyc_GHKQ_1208_MONOMER or MetaCyc_GHKQ_2414_MONOMER or MetaCyc_GHKQ_3681_MONOMER. KEGG R01243.
- H2O + oxaloacetate + propanoyl-CoA <=> H(+) + CoA + (2S,3S)-2-methylcitrate(3-) in the intracellular. MNXR61478_i (EC 2.3.3.5), encoded by MetaCyc_GHKQ_1725_MONOMER.
- (5-hydroxyindol-3-yl)acetaldehyde + L-cysteine zwitterion <=> 5-hydroxyindole thiazolidine carboxylate + H2O in the intracellular. MNXR21031_i, no gene assigned.
- H(+) + L-cysteine zwitterion + a sulfur acceptor <=> L-alanine zwitterion + S-sulfanyl-[acceptor] in the intracellular. MNXR62633_i (EC 2.8.1.7), encoded by MetaCyc_GHKQ_1515_MONOMER.
- H(+) + S-adenosyl-L-homocysteine + 5'-deoxyadenosine + L-methionine zwitterion + an unsulfurated sulfur acceptor + 2-methylthio-N-6-isopentyl adenosine-37 tRNA <=> 2 S-adenosyl-L-methionine + N-6-isopentyl adenosine-37 tRNA + S-sulfanyl-[acceptor] in the intracellular. MNXR49860_i (EC 2.8.1.-), encoded by MetaCyc_GHKQ_840_MONOMER.
- 2 H(+) + S-adenosyl-L-homocysteine + cobalt-precorrin-6A <=> S-adenosyl-L-methionine + cobalt-precorrin-5B in the intracellular. MNXR9218_i (EC 2.1.1.195), no gene assigned.
- H2O + cobalt-precorrin-5A <=> H(+) + cobalt-precorrin-5B + acetaldehyde in the intracellular. MNXR9226_i (EC 3.7.1.12), no gene assigned.
- 4-fluoro-L-threonine zwitterion + acetaldehyde <=> L-threonine zwitterion + fluoroacetaldehyde in the intracellular. fluoroacetaldehyde:L-threonine aldehydetransferase (EC 2.2.1.8), no gene assigned. KEGG R07247.
- fluoroacetaldehyde + glycerone phosphate <=> 5-fluoro-5-deoxy-d-ribulose-1-phosphate in the intracellular. MNXR21689_i, no gene assigned.
- 5-fluoro-5-deoxy-D-ribose-1-phosphate <=> 5-fluoro-5-deoxy-d-ribulose-1-phosphate in the intracellular. MNXR21688_i (EC 5.3.1.-), no gene assigned.
- 2 H2O + acetaldehyde <=> hydrogen peroxide + ethanol in the intracellular. MNXR1047_i (EC 1.11.1.6), encoded by MetaCyc_GHKQ_1432_MONOMER.
- ethanol + phosphate <=> ethyl phosphate(2-) + H2O in the intracellular. MNXR23435_i (EC 3.1.3.1), encoded by MetaCyc_GHKQ_3085_MONOMER.
- S-adenosyl-L-homocysteine + cobalt-precorrin-5A <=> S-adenosyl-L-methionine + cobalt-precorrin-4 in the intracellular. MNXR37817_i (EC 2.1.1.133), no gene assigned.
- H(+) + S-adenosyl-L-methionine + cobalt-precorrin-3 <=> S-adenosyl-L-homocysteine + cobalt-precorrin-4 in the intracellular. MNXR37816_i (EC 2.1.1.131), no gene assigned.
- S-adenosyl-L-homocysteine + N7-methylguanine46 in tRNA <=> guanine46 in tRNA + S-adenosyl-L-methionine in the intracellular. MNXR24845_i (EC 2.1.1.33), encoded by MetaCyc_GHKQ_2798_MONOMER.
- H(+) + DNA-6-Methyl-Amino-Purines + S-adenosyl-L-homocysteine <=> DNA-Adenines + S-adenosyl-L-methionine in the intracellular. R02961 (EC 2.1.1.72), encoded by MetaCyc_GHKQ_277_MONOMER or MetaCyc_GHKQ_1593_MONOMER. KEGG R02961.
- H(+) + N2-methylguanine2445 in 23S rRNA + S-adenosyl-L-homocysteine <=> guanine2445 in 23S rRNA + S-adenosyl-L-methionine in the intracellular. MNXR57388_i (EC 2.1.1.173), encoded by MetaCyc_GHKQ_2554_MONOMER.
- 5'-deoxy-5'-fluoroadenosine + L-methionine zwitterion <=> S-adenosyl-L-methionine + fluoride in the intracellular. S-adenosyl-L-methionine:fluoride adenosyltransferase (EC 2.5.1.63), no gene assigned. KEGG R09637.
- H(+) + S-adenosyl-L-homocysteine + a phospholipid cyclopropane fatty acid <=> a phospholipid olefinic fatty acid + S-adenosyl-L-methionine in the intracellular. S-Adenosyl-L-methionine:unsaturated-phospholipid methyltransferase (cyclizing) (EC 2.1.1.79), encoded by MetaCyc_GHKQ_3481_MONOMER. KEGG R03411.
- 2 H(+) + an epoxyqueuosine34 in tRNA + adenine + L-methionine zwitterion <=> a 7-aminomethyl-7-deazaguanosine34 in tRNA + S-adenosyl-L-methionine in the intracellular. MNXR24120_i (EC 2.4.99.17), encoded by MetaCyc_GHKQ_1454_MONOMER.
- 7-ammoniomethyl-7-deazaguanine + a guanine34 in tRNA <=> a 7-aminomethyl-7-deazaguanosine34 in tRNA + guanine in the intracellular. MNXR63854_i (EC 2.4.2.29), encoded by MetaCyc_GHKQ_1455_MONOMER.
- H2O + guanosine <=> aldehydo-D-ribose + guanine in the intracellular. MNXR24172_i (EC 3.2.2.1), no gene assigned.
- H2O + uridine <=> uracil + aldehydo-D-ribose in the intracellular. MNXR6175_i (EC 3.2.2.3), encoded by MetaCyc_GHKQ_972_MONOMER.
- H2O + adenosine <=> adenine + aldehydo-D-ribose in the intracellular. MNXR20082_i (EC 3.2.2.7), no gene assigned.
- H2O + xanthosine <=> aldehydo-D-ribose + 9H-xanthine in the intracellular. MNXR24171_i (EC 3.2.2.1), encoded by MetaCyc_GHKQ_972_MONOMER.
- H2O + purine ribonucleoside <=> aldehydo-D-ribose + purine nucleobase in the intracellular. MNXR37246_i (EC 3.2.2.1), encoded by MetaCyc_GHKQ_972_MONOMER.
- H(+) + ADP + D-ribose 5-phosphate <=> aldehydo-D-ribose + ATP in the intracellular. MNXR62118_i (EC 2.7.1.15), encoded by MetaCyc_GHKQ_971_MONOMER.
- H2O + inosine <=> aldehydo-D-ribose + hypoxanthine in the intracellular. MNXR20463_i (EC 3.2.2.2), no gene assigned.
- H(+) + ribose-1-arsenate + dihydrolipoate <=> lipoate + aldehydo-D-ribose + arsenite(1-) in the intracellular. MNXR22786_i, encoded by MetaCyc_GHKQ_1705_MONOMER.
- beta-D-ribose <=> aldehydo-D-ribose in the intracellular. MNXR24255_i, no gene assigned.
- H2O + cytidine <=> aldehydo-D-ribose + cytosine in the intracellular. MNXR5507_i (EC 3.2.2.-), no gene assigned.
- H2O + arsenite(1-) + an oxidized glutaredoxin <=> a reduced glutaredoxin + arsenate(2-) in the intracellular. MNXR24028_i (EC 1.20.4.1), encoded by MetaCyc_GHKQ_1705_MONOMER.
- 2 glutathione + an oxidized glutaredoxin <=> glutathione disulfide(2-) + a reduced glutaredoxin in the intracellular. MNXR20655_i (EC 1.8.4.-), no gene assigned.
- purine ribonucleoside + arsenate(2-) <=> ribose-1-arsenate + purine nucleobase in the intracellular. MNXR37677_i (EC 2.4.2.1), encoded by MetaCyc_GHKQ_1063_MONOMER.
- a purine 2'-deoxyribonucleoside: + phosphate <=> purine nucleobase + 2-deoxy-alpha-D-ribose 1-phosphate(2-) in the intracellular. RXN-14029, encoded by MetaCyc_GHKQ_1063_MONOMER.
- purine ribonucleoside + phosphate <=> alpha-D-ribose 1-phosphate(2-) + purine nucleobase in the intracellular. MNXR37237_i (EC 2.4.2.1), encoded by MetaCyc_GHKQ_1063_MONOMER.
- 5'-chloro-5'-deoxyadenosine + phosphate <=> 5-chloro-5-deoxyribose 1-phosphate + adenine in the intracellular. MNXR21667_i (EC 2.4.2.1), encoded by MetaCyc_GHKQ_1063_MONOMER.
- 5'-deoxy-5'-fluoroadenosine + phosphate <=> 5-fluoro-5-deoxy-D-ribose-1-phosphate + adenine in the intracellular. MNXR21687_i (EC 2.4.2.1), encoded by MetaCyc_GHKQ_1063_MONOMER.
- uracil + an AP(apurinic or apyrimidinic) site created by glycosylic bond cleavage <=> a DNA with uracil in the intracellular. MNXR24137_i (EC 3.2.2.27), encoded by MetaCyc_GHKQ_1712_MONOMER or MetaCyc_GHKQ_3038_MONOMER.
- H(+) + queuine + a guanine34 in tRNA <=> guanine + queuosine at position 34 of a tRNA in the intracellular. MNXR62085_i (EC 2.4.2.29), encoded by MetaCyc_GHKQ_1455_MONOMER.
- an epoxyqueuosine34 in tRNA <=> queuosine at position 34 of a tRNA in the intracellular. MNXR49556_i, encoded by MetaCyc_GHKQ_758_MONOMER.
- H(+) + S-adenosyl-L-homocysteine + cobalt-precorrin-3 <=> S-adenosyl-L-methionine + cobalt-precorrin-2 in the intracellular. MNXR37815_i (EC 2.1.1.151), no gene assigned.
- H(+) + S-adenosyl-L-homocysteine + a tRNA containing 5-methyluridine54 <=> S-adenosyl-L-methionine + a tRNA uridine54 in the intracellular. MNXR64212_i (EC 2.1.1.35), encoded by MetaCyc_GHKQ_237_MONOMER.
- H(+) + 5-methyluracil747 in 23S rRNA + S-adenosyl-L-homocysteine <=> uracil747 in 23S rRNA + S-adenosyl-L-methionine in the intracellular. MNXR57399_i (EC 2.1.1.189), encoded by MetaCyc_GHKQ_1227_MONOMER.
- H(+) + 2-O-methyluridine2552 in 23S rRNA + S-adenosyl-L-homocysteine <=> uridine2552 in 23S rRNA + S-adenosyl-L-methionine in the intracellular. MNXR62487_i (EC 2.1.1.166), encoded by MetaCyc_GHKQ_1031_MONOMER.
- H(+) + S-adenosyl-L-homocysteine + tRNA containing 5-methylaminomethyl-2-thiouridylate <=> S-adenosyl-L-methionine + a tRNA containing 5-aminomethyl-2-thiouridine in the intracellular. S-adenosyl-L-methionine:tRNA 5-methylaminomethyl-2-thiouridine methyltransferase (EC 2.1.1.61), encoded by MetaCyc_GHKQ_1895_MONOMER. KEGG R00601.
- S-adenosyl-L-homocysteine + a methylated methyl acceptor <=> S-adenosyl-L-methionine + a demethylated methyl acceptor in the intracellular. MNXR49698_i (EC 2.1.1.-), no gene assigned.
- H(+) + S-adenosyl-L-homocysteine + a [protein]-N5-methyl-L-glutamine <=> S-adenosyl-L-methionine + a [protein]-L-glutamine in the intracellular. MNXR24116_i, encoded by MetaCyc_GHKQ_953_MONOMER.
- H(+) + a 2'-O-methylguanosine18 in tRNA + S-adenosyl-L-homocysteine <=> S-adenosyl-L-methionine + a guanosine18 in tRNA in the intracellular. MNXR56999_i (EC 2.1.1.34), encoded by MetaCyc_GHKQ_1598_MONOMER or MetaCyc_GHKQ_3051_MONOMER.
- H(+) + 5-methylcytosine1407 in 16S rRNA + S-adenosyl-L-homocysteine <=> cytosine1407 in 16S rRNA + S-adenosyl-L-methionine in the intracellular. MNXR57392_i (EC 2.1.1.178), encoded by MetaCyc_GHKQ_2122_MONOMER.
- H(+) + S-adenosyl-L-homocysteine + a protein L-β-isoaspartate α-methyl ester <=> S-adenosyl-L-methionine + a [protein]-L-β-isoaspartate in the intracellular. MNXR19361_i (EC 2.1.1.77), encoded by MetaCyc_GHKQ_1237_MONOMER.
- H(+) + 2-O-methylguanosine2251 in 23S rRNA + S-adenosyl-L-homocysteine <=> guanosine2251 in 23S rRNA + S-adenosyl-L-methionine in the intracellular. MNXR62408_i (EC 2.1.1.185), encoded by MetaCyc_GHKQ_534_MONOMER.
- H(+) + S-adenosyl-L-homocysteine + ubiquinol-10 <=> S-adenosyl-L-methionine + 3-demethylubiquinol-10 in the intracellular. MNXR23725_i (EC 2.1.1.64), encoded by MetaCyc_GHKQ_2022_MONOMER.
- H(+) + S-adenosyl-L-homocysteine + ubiquinol-8 <=> S-adenosyl-L-methionine + 3-demethylubiquinol-8 in the intracellular. MNXR1632_i (EC 2.1.1.64), encoded by MetaCyc_GHKQ_2022_MONOMER.
- H(+) + ubiquinol-7 + S-adenosyl-L-homocysteine <=> S-adenosyl-L-methionine + 3-demethylubiquinol-7 in the intracellular. MNXR23718_i (EC 2.1.1.64), no gene assigned.
- H(+) + HSO(3)(-) <=> HSO(3)(-) in the intracellular. MNXR23192_i, no gene assigned.
- 3 H2O + [DsrC] persulfide <=> HSO(3)(-) + a DsrC protein with an intramolecular disulfide bond in the intracellular. MNXR21811_i (EC 1.8.99.1), encoded by MetaCyc_GHKQ_964_MONOMER or MetaCyc_GHKQ_965_MONOMER.
- a DsrC protein with an intramolecular disulfide bond <=> a DsrC sulfur carrier protein in the intracellular. MNXR21792_i, no gene assigned.
- 3 H2O + [DsrC] persulfide <=> HSO(3)(-) + a DsrC sulfur carrier protein in the intracellular. MNXR21790_i (EC 1.8.99.1), encoded by MetaCyc_GHKQ_964_MONOMER or MetaCyc_GHKQ_965_MONOMER.
- thioredoxin + ribonucleoside triphosphate <=> thioredoxin disulfide + H2O + 2'-deoxyribonucleoside triphosphate in the intracellular. 2'-Deoxyribonucleoside triphosphate:oxydized-thioredoxin 2'-oxidoreductase (EC 1.17.4.2), encoded by MetaCyc_GHKQ_1473_MONOMER. KEGG R04315.
- 2'-deoxyribonucleoside triphosphate + DNA <=> diphosphate(3-) + DNA in the intracellular. Deoxynucleoside triphosphate:DNA deoxynucleotidyltransferase (EC 2.7.7.31, 2.7.7.49, 2.7.7.7), encoded by MetaCyc_GHKQ_2_MONOMER or MetaCyc_GHKQ_820_MONOMER or MetaCyc_GHKQ_1220_MONOMER or MetaCyc_GHKQ_1627_MONOMER or MetaCyc_GHKQ_2094_MONOMER or MetaCyc_GHKQ_2126_MONOMER or MetaCyc_GHKQ_2463_MONOMER or MetaCyc_GHKQ_2510_MONOMER or MetaCyc_GHKQ_3348_MONOMER or MetaCyc_GHKQ_3742_MONOMER or MetaCyc_GHKQ_3900_MONOMER. KEGG R00379.
- H2O + a RNA-DNA hybrid <=> DNA + a nucleoside monophosphate in the intracellular. MNXR61655_i (EC 3.1.26.4), encoded by MetaCyc_GHKQ_783_MONOMER or MetaCyc_GHKQ_2095_MONOMER or MetaCyc_GHKQ_1626_MONOMER.
- H2O + a nucleoside monophosphate <=> ribonucleoside + phosphate in the intracellular. 5'-ribonucleotide phosphohydrolase (EC 3.1.3.31, 3.1.3.5), encoded by MetaCyc_GHKQ_1907_MONOMER or MetaCyc_GHKQ_2213_MONOMER or MetaCyc_GHKQ_3540_MONOMER. KEGG R07297.
- H2O + nucleoside 3'-phosphate <=> ribonucleoside + phosphate in the intracellular. 3'-Ribonucleotide phosphohydrolase (EC 3.1.3.31, 3.1.3.6), encoded by MetaCyc_GHKQ_1655_MONOMER. KEGG R03060.
- a tRNA precursor with a short 3' extension <=> an uncharged tRNA + a nucleoside monophosphate in the intracellular. MNXR38002_i (EC 3.1.13.5), encoded by MetaCyc_GHKQ_1685_MONOMER.
- ribonucleoside diphosphate + an uncharged tRNA <=> a tRNA precursor with a short 3' extension + phosphate in the intracellular. MNXR38000_i (EC 2.7.7.56), encoded by MetaCyc_GHKQ_333_MONOMER.
- a tRNA precursor with a 5' extension and a short 3' extension <=> a single-stranded RNA + a tRNA precursor with a short 3' extension in the intracellular. MNXR19665_i (EC 3.1.26.5), encoded by MetaCyc_GHKQ_1451_MONOMER or MetaCyc_GHKQ_2378_MONOMER or MetaCyc_GHKQ_3443_MONOMER or MetaCyc_GHKQ_3904_MONOMER.
- RNase III mRNA processing substrate <=> RNase III processing product mRNA + 2 a single-stranded RNA in the intracellular. MNXR19663_i (EC 3.1.26.3), encoded by MetaCyc_GHKQ_1451_MONOMER or MetaCyc_GHKQ_2378_MONOMER or MetaCyc_GHKQ_3443_MONOMER or MetaCyc_GHKQ_2869_MONOMER.
- a tRNA precursor with a 5' extension <=> a single-stranded RNA + an uncharged tRNA in the intracellular. MNXR24308_i (EC 3.1.26.5), encoded by MetaCyc_GHKQ_1451_MONOMER or MetaCyc_GHKQ_2378_MONOMER or MetaCyc_GHKQ_3443_MONOMER or MetaCyc_GHKQ_3904_MONOMER.
- RNase E degradation substrate mRNA <=> a single-stranded RNA in the intracellular. MNXR19661_i (EC 3.1.26.12), encoded by MetaCyc_GHKQ_1451_MONOMER or MetaCyc_GHKQ_2378_MONOMER or MetaCyc_GHKQ_3443_MONOMER.
- RNase E mRNA processing substrate <=> RNase E processing product mRNA + a single-stranded RNA in the intracellular. MNXR24321_i (EC 3.1.26.12), encoded by MetaCyc_GHKQ_1451_MONOMER or MetaCyc_GHKQ_2378_MONOMER or MetaCyc_GHKQ_3443_MONOMER.
- 5S rRNA + 2 a single-stranded RNA <=> 9S rRNA in the intracellular. MNXR24322_i (EC 3.1.26.12), encoded by MetaCyc_GHKQ_1451_MONOMER or MetaCyc_GHKQ_2378_MONOMER or MetaCyc_GHKQ_3443_MONOMER.
- RNase G degradation substrate mRNA <=> 2 a single-stranded RNA in the intracellular. MNXR24323_i (EC 3.1.26.12), encoded by MetaCyc_GHKQ_1451_MONOMER or MetaCyc_GHKQ_2378_MONOMER or MetaCyc_GHKQ_3443_MONOMER.
- a nucleoside monophosphate + polynucleotide <=> a tRNA precursor in the intracellular. MNXR61640_i (EC 3.1.13.5), encoded by MetaCyc_GHKQ_1685_MONOMER.
- a tRNA precursor with a 5' extension and a short 3' extension <=> a tRNA precursor with a 5' extension + a nucleoside monophosphate in the intracellular. MNXR38001_i (EC 3.1.13.5), encoded by MetaCyc_GHKQ_1685_MONOMER.
- a tRNA precursor with a 5' extension and a long 3' trailer <=> a tRNA precursor with a 5' extension + a nucleoside monophosphate in the intracellular. MNXR37944_i (EC 3.1.13.1), encoded by MetaCyc_GHKQ_533_MONOMER.
- ribonucleoside diphosphate + a tRNA precursor with a 5' extension <=> a tRNA precursor with a 5' extension and a short 3' extension + phosphate in the intracellular. MNXR37999_i (EC 2.7.7.56), encoded by MetaCyc_GHKQ_333_MONOMER.
- a tRNA precursor with a 5' extension and a long 3' trailer <=> a tRNA precursor with a 5' extension and a short 3' extension + a nucleoside monophosphate in the intracellular. MNXR37998_i (EC 3.1.13.1), encoded by MetaCyc_GHKQ_1451_MONOMER or MetaCyc_GHKQ_2378_MONOMER or MetaCyc_GHKQ_3443_MONOMER or MetaCyc_GHKQ_533_MONOMER.
- a polycistronic tRNA precursor <=> a tRNA precursor with a 5' extension and a short 3' extension + a polycistronic tRNA precursor in the intracellular. MNXR24313_i (EC 3.1.26.12), encoded by MetaCyc_GHKQ_1451_MONOMER or MetaCyc_GHKQ_2378_MONOMER or MetaCyc_GHKQ_3443_MONOMER.
- a polycistronic tRNA precursor <=> a polycistronic tRNA precursor + a tRNA precursor with a 5' extension and a long 3' trailer in the intracellular. MNXR24306_i (EC 3.1.26.12), encoded by MetaCyc_GHKQ_1451_MONOMER or MetaCyc_GHKQ_2378_MONOMER or MetaCyc_GHKQ_3443_MONOMER.
- DNA <=> DNA + a nucleoside monophosphate in the intracellular. MNXR36846_i (EC 3.1.11.2), encoded by MetaCyc_GHKQ_1522_MONOMER.
- a nucleoside monophosphate <=> mutated tRNA in the intracellular. MNXR38004_i (EC 3.1.13.1), encoded by MetaCyc_GHKQ_533_MONOMER.
- a nucleoside monophosphate <=> RNase II degradation substrate mRNA in the intracellular. MNXR36848_i (EC 3.1.13.1), encoded by MetaCyc_GHKQ_1451_MONOMER or MetaCyc_GHKQ_2378_MONOMER or MetaCyc_GHKQ_3443_MONOMER or MetaCyc_GHKQ_533_MONOMER.
- H2O + DNA <=> DNA + a nucleoside monophosphate in the intracellular. MNXR61634_i (EC 3.1.11.1), encoded by MetaCyc_GHKQ_2363_MONOMER.
- H2O + single-stranded DNA <=> a single-stranded oligodeoxyribonucleotide + a nucleoside monophosphate in the intracellular. MNXR61637_i (EC 3.1.11.6), encoded by MetaCyc_GHKQ_2670_MONOMER or MetaCyc_GHKQ_1310_MONOMER.
- H2O + ribonucleoside triphosphate <=> H(+) + diphosphate(3-) + a nucleoside monophosphate in the intracellular. MNXR36946_i (EC 3.6.1.19), encoded by MetaCyc_GHKQ_1229_MONOMER.
- H2O + oligonucleotide <=> a nucleoside monophosphate in the intracellular. MNXR61639_i (EC 3.1.13.3), encoded by MetaCyc_GHKQ_3325_MONOMER.
- diphosphate(3-) + AMP + octanoyl-CoA(4-) <=> CoA + ATP + octanoate in the intracellular. MNXR2041_i (EC 6.2.1.2, 6.2.1.3), no gene assigned.
- H2O + octanal + NAD(+) <=> 2 H(+) + NADH(2-) + octanoate in the intracellular. MNXR20704_i (EC 1.2.1.3), encoded by MetaCyc_GHKQ_1007_MONOMER or MetaCyc_GHKQ_2417_MONOMER or MetaCyc_GHKQ_3143_MONOMER.
- H(+) + NADH(2-) + a trans hex-2-enoyl-[acp] <=> a hexanoyl-[acp] + NAD(+) in the intracellular. MNXR23949_i (EC 1.3.1.9), no gene assigned.
- H(+) + a hexanoyl-[acp] + malonyl-CoA <=> CoA + CO(2) + a 3-oxo-octanoyl-[acp] in the intracellular. MNXR63793_i (EC 2.3.1.41), encoded by MetaCyc_GHKQ_1539_MONOMER or MetaCyc_GHKQ_2367_MONOMER or MetaCyc_GHKQ_2728_MONOMER or MetaCyc_GHKQ_1412_MONOMER or MetaCyc_GHKQ_1424_MONOMER or MetaCyc_GHKQ_2371_MONOMER or MetaCyc_GHKQ_2606_MONOMER or MetaCyc_GHKQ_3229_MONOMER or MetaCyc_GHKQ_3230_MONOMER.
- H(+) + 2-carboxyl-cerotoyl-CoA <=> hexacosanoyl-CoA + CO(2) in the intracellular. MNXR64061_i (EC 6.4.1.3), encoded by MetaCyc_GHKQ_2322_MONOMER.
- 2 H(+) + 2-Methyl-4-amino-5-hydroxymethylpyrimidine diphosphate + 2-(2-carboxy-4-methylthiazol-5-yl)ethyl phosphate <=> diphosphate(3-) + CO(2) + thiamine(1+) monophosphate(2-) in the intracellular. MNXR62640_i (EC 2.5.1.3), encoded by MetaCyc_GHKQ_1834_MONOMER.
- 2 H(+) + 2-Methyl-4-amino-5-hydroxymethylpyrimidine diphosphate + (R,Z)- 2-(2-carboxy-4-methylthiazol-5(2H)-ylidene)ethyl phosphate <=> diphosphate(3-) + CO(2) + thiamine(1+) monophosphate(2-) in the intracellular. MNXR62641_i (EC 2.5.1.3), encoded by MetaCyc_GHKQ_1834_MONOMER.
- H(+) + pyruvate + a [pyruvate dehydrogenase E2 protein] N6-lipoyl-L-lysine <=> CO(2) + a [pyruvate dehydrogenase E2 protein] N6-S-acetyldihydrolipoyl-L-lysine in the intracellular. MNXR24112_i (EC 1.2.4.1), encoded by MetaCyc_GHKQ_3496_MONOMER.
- Thiamine diphosphate + a [pyruvate dehydrogenase E2 protein] N6-S-acetyldihydrolipoyl-L-lysine <=> a [pyruvate dehydrogenase E2 protein] N6-lipoyl-L-lysine + 2-Hydroxyethyl-ThPP in the intracellular. MNXR62612_i, encoded by MetaCyc_GHKQ_3496_MONOMER.
- pyruvate + 2-Hydroxyethyl-ThPP <=> H(+) + 2-acetyllactate + Thiamine diphosphate in the intracellular. 2-Acetolactate pyruvate-lyase (carboxylating) (EC 2.2.1.6), encoded by Sden_2122 or Sden_2123 or Sden_3413 or Sden_3414. KEGG R03050, R04672.
- H(+) + AMP + Thiamine diphosphate <=> ATP + thiamine(1+) in the intracellular. MNXR57101_i (EC 2.7.6.2), no gene assigned.
- H(+) + thiamine(1+) monophosphate(2-) + ADP <=> ATP + thiamine(1+) in the intracellular. MNXR5103_i (EC 2.7.1.89), no gene assigned.
- H2O + thiamine(1+) monophosphate(2-) <=> thiamine(1+) + phosphate in the intracellular. MNXR5047_i (EC 3.1.3.2), encoded by MetaCyc_GHKQ_1236_MONOMER.